One subsystem of ModelinRefCondition_allSinks (SystemsBioinformatics/cbmpy), a genome-scale metabolic model of an organism or community that the file does not name: 44 reactions.
The model file names no subsystems; reactions are grouped by the subsystem or pathway that their identifiers have in BiGG, VMH, KEGG or MetaCyc, so a group may be only a fragment of its pathway.

- Calcium [extracellular space] ⇌ Calcium [periplasm]. calcium (Ca+2) transport via diffusion (extracellular to periplasm) (EC 3.6.3.8), no gene assigned.
- L-Glutamate [extracellular space] ⇌ L-Glutamate [periplasm]. L-glutamate transport via diffusion (extracellular to periplasm), no gene assigned.
- Glycine [extracellular space] ⇌ Glycine [periplasm]. Glycine transport via diffusion (extracellular to periplasm), no gene assigned.
- L-Glutamine [extracellular space] ⇌ L-Glutamine [periplasm]. L-glutamine transport via diffusion (extracellular to periplasm), no gene assigned.
- Fe2+ [extracellular space] ⇌ Fe2+ [periplasm]. iron (II) transport via diffusion (extracellular to periplasm), no gene assigned.
- Molybdate [extracellular space] ⇌ Molybdate [periplasm]. molybdate transport via diffusion (extracellular to periplasm), no gene assigned.
- H2O [extracellular space] ⇌ H2O [periplasm]. H2O transport via diffusion (extracellular to periplasm), no gene assigned.
- H+ [extracellular space] ⇌ H+ [periplasm]. proton transport via diffusion (extracellular to periplasm), no gene assigned.
- L-Malate [extracellular space] ⇌ L-Malate [periplasm]. Malate transport via diffusion (extracellular to periplasm), no gene assigned.
- Pyruvate [extracellular space] ⇌ Pyruvate [periplasm]. pyruvate transport via diffusion (extracellular to periplasm), no gene assigned.
- 2-Oxoglutarate [extracellular space] ⇌ 2-Oxoglutarate [periplasm]. alpha-ketoglutarate transport via diffusion (extracellular to periplasm), no gene assigned.
- H2 [extracellular space] ⇌ H2 [periplasm]. hydrogen transport, no gene assigned.
- Sucrose [extracellular space] ⇌ Sucrose [periplasm]. sucrose transport transport via diffusion (extracellular to periplasm), no gene assigned.
- D-Glucose [extracellular space] ⇌ D-Glucose [periplasm]. glucose transport via diffusion (extracellular to periplasm), no gene assigned.
- L-Leucine [extracellular space] ⇌ L-Leucine [periplasm]. L-leucine transport via diffusion (extracellular to periplasm), no gene assigned.
- Cu2+ [extracellular space] ⇌ Cu2+ [periplasm]. copper (Cu+2) transport via diffusion (extracellular to periplasm), no gene assigned.
- L-Alanine [extracellular space] ⇌ L-Alanine [periplasm]. L-alanine transport via diffusion (extracellular to periplasm), no gene assigned.
- Ammonium [extracellular space] ⇌ Ammonium [periplasm]. ammonia transport via diffusion (extracellular to periplasm), no gene assigned.
- L-Arginine [extracellular space] ⇌ L-Arginine [periplasm]. L-arginine transport via diffusion (extracellular to periplasm), no gene assigned.
- Sulfate [extracellular space] ⇌ Sulfate [periplasm]. sulfate transport via diffusion (extracellular to periplasm), no gene assigned.
- Spermidine [extracellular space] ⇌ Spermidine [periplasm]. spermidine transport via diffusion (extracellular to periplasm), no gene assigned.
- L-Proline [extracellular space] ⇌ L-Proline [periplasm]. L-proline transport via diffusion (extracellular to periplasm), no gene assigned.
- Putrescine [extracellular space] ⇌ Putrescine [periplasm]. putrescine transport via diffusion (extracellular to periplasm), no gene assigned.
- Ethanol [extracellular space] ⇌ Ethanol [periplasm]. Ethanol transport via diffusion (extracellular to periplasm), no gene assigned.
- L-Histidine [extracellular space] ⇌ L-Histidine [periplasm]. L-histidine transport via diffusion (extracellular to periplasm), no gene assigned.
- O2 [extracellular space] ⇌ O2 [periplasm]. oxygen transport via diffusion (extracellular to periplasm), no gene assigned.
- Fe3+ [extracellular space] ⇌ Fe3+ [periplasm]. iron (III) transport via diffusion (extracellular to periplasm), no gene assigned.
- Acetate [extracellular space] ⇌ Acetate [periplasm]. acetate transport via diffusion (extracellular to periplasm), no gene assigned.
- Mn2+ [extracellular space] ⇌ Mn2+ [periplasm]. Manganese (Mn+2) transport via diffusion (extracellular to periplasm), no gene assigned.
- Sodium [extracellular space] ⇌ Sodium [periplasm]. sodium transport via diffusion (extracellular to periplasm), no gene assigned.
- L-Lysine [extracellular space] ⇌ L-Lysine [periplasm]. L-lysine transport via diffusion (extracellular to periplasm), no gene assigned.
- Urea [extracellular space] ⇌ Urea [periplasm]. Urea transport via diffusion (extracellular to periplasm), no gene assigned.
- Nitrate [extracellular space] ⇌ Nitrate [periplasm]. nitrate transport via diffusion (extracellular to periplasm), no gene assigned.
- Fumarate [extracellular space] ⇌ Fumarate [periplasm]. fumarate transport via diffusion (extracellular to periplasm), no gene assigned.
- D-Fructose [extracellular space] ⇌ D-Fructose [periplasm]. D-fructose transport via diffusion (extracellular to periplasm), no gene assigned.
- Co2+ [extracellular space] ⇌ Co2+ [periplasm]. cobalt (Co+2) transport via diffusion (extracellular to periplasm), no gene assigned.
- Succinate [extracellular space] ⇌ Succinate [periplasm]. succinate transport via diffusion (extracellular to periplasm), no gene assigned.
- Cyanate [extracellular space] ⇌ Cyanate [periplasm]. Cyanate transport via diffusion (extracellular to periplasm), no gene assigned.
- Phosphate [extracellular space] ⇌ Phosphate [periplasm]. phosphate transport via diffusion (extracellular to periplasm), no gene assigned.
- Citrate [extracellular space] ⇌ Citrate [periplasm]. citrate transport via diffusion (extracellular to periplasm), no gene assigned.
- L-Serine [extracellular space] ⇌ L-Serine [periplasm]. L-serine transport via diffusion (extracellular to periplasm), no gene assigned.
- CO2 [extracellular space] ⇌ CO2 [periplasm]. CO2 transport via diffusion (extracellular to periplasm), no gene assigned.
- Zinc [extracellular space] ⇌ Zinc [periplasm]. zinc (Zn+2) transport via diffusion (extracellular to periplasm), no gene assigned.
- magnesium [extracellular space] ⇌ magnesium [periplasm]. magnesium (Mg+2) transport via diffusion (extracellular to periplasm), no gene assigned.

Subsystem: Transport, Outer Membrane Porin